One subsystem of SRR9206461.asm1 (Gibbons-Lab/2021_microbiome_course_data), a genome-scale metabolic model of an organism or community that the file does not name: 70 reactions and 3 genes.
The model file names no subsystems; reactions are grouped by the subsystem or pathway that their identifiers have in BiGG, VMH, KEGG or MetaCyc, so a group may be only a fragment of its pathway.

- (R)-3-Hydroxyoctanoyl-[acyl-carrier protein] + CoA <-> Acyl carrier protein + (R)-Hydroxyoctanoyl-CoA in the cytosol. 3 Hydroxyacyl ACPCoA Transacylase, no gene assigned.
- (R)-Hydroxyoctanoyl-CoA + H2O -> 3 hydroxyoctanoic acid + CoA + H+ in the cytosol. R hydroxy acyl CoA thioesterase  C80, no gene assigned.
- 3 hydroxyoctanoic acid + ATP + CoA -> (R)-Hydroxyoctanoyl-CoA + AMP + Diphosphate in the cytosol. R 3 Hydroxyacid Acyl CoA Synthetase  C80, encoded by k141_56_28 or k141_62_73.
- 3-Oxooctanoyl-CoA + H+ + NADPH <-> (R)-Hydroxyoctanoyl-CoA + NADP+ in the cytosol. 3R  3 Hydroxyacyl CoANADP oxidoreductase (EC 1.1.1.36), encoded by k141_38_172.
- ATP + (R)-3-Hydroxybutanoate + CoA -> (R)-3-Hydroxybutyryl-CoA + AMP + Diphosphate in the cytosol. R 3 Hydroxyacid Acyl CoA Synthetase  C40, encoded by k141_56_28 or k141_62_73.
- 3-Oxodecanoyl-CoA + H+ + NADPH <-> (R)-Hydroxydecanoyl-CoA + NADP+ in the cytosol. 3R  3 Hydroxyacyl CoANADP oxidoreductase (EC 1.1.1.36), encoded by k141_38_172.
- (R)-Hydroxydecanoyl-CoA + H2O -> 3 hydroxydecanoic acid + CoA + H+ in the cytosol. R hydroxy acyl CoA thioesterase  C100, no gene assigned.
- 3 hydroxydecanoic acid + ATP + CoA -> (R)-Hydroxydecanoyl-CoA + AMP + Diphosphate in the cytosol. R 3 Hydroxyacid Acyl CoA Synthetase  C100, encoded by k141_56_28 or k141_62_73.
- 3-Oxododecanoyl-CoA + H+ + NADPH <-> (R)-3-Hydroxydodecanoyl-CoA + NADP+ in the cytosol. R  Hydroxyacyl CoANADP oxidoreductase, encoded by k141_38_172.
- (R)-3-Hydroxydodecanoyl-CoA + H2O -> 3 Hydroxydodecanoic acid + CoA + H+ in the cytosol. R hydroxy acyl CoA thioesterase  C120, no gene assigned.
- 3 Hydroxydodecanoic acid + ATP + CoA -> (R)-3-Hydroxydodecanoyl-CoA + AMP + Diphosphate in the cytosol. R 3 Hydroxyacid Acyl CoA Synthetase  C120, encoded by k141_56_28 or k141_62_73.
- 3 oxo 5Z dodedecenyl CoA + H+ + NADPH <-> (R)-Hydroxydodecanoyl-5-en-CoA + NADP+ in the cytosol. R  Hydroxyacyl CoANADP oxidoreductase, encoded by k141_38_172.
- (R)-Hydroxydodecanoyl-5-en-CoA + H2O -> 3 Hydroxydodecanoic 5 en acid + CoA + H+ in the cytosol. R hydroxy acyl CoA thioesterase  C121, no gene assigned.
- 3 Hydroxydodecanoic 5 en acid + ATP + CoA -> (R)-Hydroxydodecanoyl-5-en-CoA + AMP + Diphosphate in the cytosol. R 3 Hydroxyacid Acyl CoA Synthetase  C121, encoded by k141_56_28 or k141_62_73.
- 3 oxo 6Z dodedecenyl CoA + H+ + NADPH <-> 3 hydroxy 6Z dodedecenyl CoA + NADP+ in the cytosol. R  Hydroxyacyl CoANADP oxidoreductase, encoded by k141_38_172.
- 3 hydroxy 6Z dodedecenyl CoA + H2O -> 3 Hydroxydodecanoic 6 en acid + CoA + H+ in the cytosol. R hydroxy acyl CoA thioesterase  C121d6, no gene assigned.
- 3 Hydroxydodecanoic 6 en acid + ATP + CoA -> 3 hydroxy 6Z dodedecenyl CoA + AMP + Diphosphate in the cytosol. R 3 Hydroxyacid Acyl CoA Synthetase  C121d6, encoded by k141_56_28 or k141_62_73.
- 3-Oxotetradecanoyl-CoA + H+ + NADPH <-> (R)-3-hydroxytetradecanoyl-coa + NADP+ in the cytosol. 3R  3 Hydroxyacyl CoANADP oxidoreductase (EC 1.1.1.36), encoded by k141_38_172.
- (R)-3-hydroxytetradecanoyl-coa + H2O -> 3 Hydroxytetradecanoic acid + CoA + H+ in the cytosol. R hydroxy acyl CoA thioesterase  C140, no gene assigned.
- 3 Hydroxytetradecanoic acid + ATP + CoA -> (R)-3-hydroxytetradecanoyl-coa + AMP + Diphosphate in the cytosol. R 3 Hydroxyacid Acyl CoA Synthetase  C140, encoded by k141_56_28 or k141_62_73.
- 3 oxo 5Z tetradecenyl CoA + H+ + NADPH <-> 3 hydroxy 5Z tetradecenyl CoA + NADP+ in the cytosol. R  Hydroxyacyl CoANADP oxidoreductase, encoded by k141_38_172.
- 3 hydroxy 5Z tetradecenyl CoA + H2O -> 3 hydroxy 5Z tetradecenic acid + CoA + H+ in the cytosol. R hydroxy acyl CoA thioesterase  C141, no gene assigned.
- 3 hydroxy 5Z tetradecenic acid + ATP + CoA -> 3 hydroxy 5Z tetradecenyl CoA + AMP + Diphosphate in the cytosol. R 3 Hydroxyacid Acyl CoA Synthetase  C141, encoded by k141_56_28 or k141_62_73.
- 3 oxo 7Z tetradecenyl CoA + H+ + NADPH <-> (R)-3-hydroxy-cis-myristol-7-eoyl-CoA + NADP+ in the cytosol. R  Hydroxyacyl CoANADP oxidoreductase, encoded by k141_38_172.
- (R)-3-hydroxy-cis-myristol-7-eoyl-CoA + H2O -> 3 hydroxy cis myristol 7 en + CoA + H+ in the cytosol. R hydroxy acyl CoA thioesterase  C141, no gene assigned.
- 3 hydroxy cis myristol 7 en + ATP + CoA -> (R)-3-hydroxy-cis-myristol-7-eoyl-CoA + AMP + Diphosphate in the cytosol. R 3 Hydroxyacid Acyl CoA Synthetase  C141, encoded by k141_56_28 or k141_62_73.
- 3 oxo 5Z 8Z tetradec dienyl CoA + H+ + NADPH <-> 3 hydroxy 5Z 8Z tetradecedienyl CoA + NADP+ in the cytosol. R  Hydroxyacyl CoANADP oxidoreductase, encoded by k141_38_172.
- 3 hydroxy 5Z 8Z tetradecedienyl CoA + H2O -> 3 hydroxy 5Z 8Z tetradecedienic acid + CoA + H+ in the cytosol. R hydroxy acyl CoA thioesterase  C142, no gene assigned.
- 3 hydroxy 5Z 8Z tetradecedienic acid + ATP + CoA -> 3 hydroxy 5Z 8Z tetradecedienyl CoA + AMP + Diphosphate in the cytosol. R 3 Hydroxyacid Acyl CoA Synthetase  C142, encoded by k141_56_28 or k141_62_73.
- 3-Oxohexanoyl-CoA + H+ + NADPH <-> (R)-Hydroxyhexanoyl-CoA + NADP+ in the cytosol. 3R  3 Hydroxyacyl CoANADP oxidoreductase (EC 1.1.1.36), encoded by k141_38_172.
- (R)-Hydroxyhexanoyl-CoA + H2O -> 3 hydroxyhexanoic acid + CoA + H+ in the cytosol. R hydroxy acyl CoA thioesterase  C60, no gene assigned.
- 3 hydroxyhexanoic acid + ATP + CoA -> (R)-Hydroxyhexanoyl-CoA + AMP + Diphosphate in the cytosol. R 3 Hydroxyacid Acyl CoA Synthetase  C60, encoded by k141_56_28 or k141_62_73.
- 3 oxoheptanoyl CoA + H+ + NADPH <-> 3 Hydroxyheptanoyl CoA + NADP+ in the cytosol. 3R  3 Hydroxyacyl CoANADP oxidoreductase, encoded by k141_38_172.
- 3 Hydroxyheptanoyl CoA + H2O -> 3 hydroxyheptanoic acid + CoA + H+ in the cytosol. R hydroxy acyl CoA thioesterase  C70, no gene assigned.
- 3 hydroxyheptanoic acid + ATP + CoA -> 3 Hydroxyheptanoyl CoA + AMP + Diphosphate in the cytosol. R 3 Hydroxyacid Acyl CoA Synthetase  C70, encoded by k141_56_28 or k141_62_73.
- 3 Oxononanoyl CoA + H+ + NADPH <-> 3 Hydroxynonanoyl CoA + NADP+ in the cytosol. 3R  3 Hydroxyacyl CoANADP oxidoreductase, encoded by k141_38_172.
- 3 Hydroxynonanoyl CoA + H2O -> 3 hydroxynonanoic acid + CoA + H+ in the cytosol. R hydroxy acyl CoA thioesterase  C90, no gene assigned.
- 3 hydroxynonanoic acid + ATP + CoA -> 3 Hydroxynonanoyl CoA + AMP + Diphosphate in the cytosol. R 3 Hydroxyacid Acyl CoA Synthetase  C90, encoded by k141_56_28 or k141_62_73.
- 3 Oxophenyldecanoyl CoA + H+ + NADPH <-> 3 Hydroxyphenyldecanoyl CoA + NADP+ in the cytosol. R  Hydroxyacyl CoANADP oxidoreductase, encoded by k141_38_172.
- 3 Hydroxyphenyldecanoyl CoA + H2O -> 3 Hydroxy 10 phenyldecanoic acid + CoA + H+ in the cytosol. R hydroxy phenyl acyl CoA thioesterase  Phenyl C100, no gene assigned.
- 3 Hydroxy 10 phenyldecanoic acid + ATP + CoA -> 3 Hydroxyphenyldecanoyl CoA + AMP + Diphosphate in the cytosol. R 3 Hydroxyacid Acyl CoA Synthetase  Phenyl C100, encoded by k141_62_73.
- 3 Oxophenylbutanoyl CoA + H+ + NADPH <-> 3 Hydroxyphenylbutanoyl CoA + NADP+ in the cytosol. R  Hydroxyacyl CoANADP oxidoreductase, encoded by k141_38_172.
- 3 Hydroxyphenylbutanoyl CoA + H2O -> 3 Hydroxyphenylbutanoic acid + CoA + H+ in the cytosol. R hydroxy phenyl acyl CoA thioesterase  Phenyl C40, no gene assigned.
- 3 Hydroxyphenylbutanoic acid + ATP + CoA -> 3 Hydroxyphenylbutanoyl CoA + AMP + Diphosphate in the cytosol. R 3 Hydroxyacid Acyl CoA Synthetase  Phenyl C40, encoded by k141_62_73.
- 3 Oxophenylpentanoyl CoA + H+ + NADPH <-> 3 Hydroxyphenylpentanoyl CoA + NADP+ in the cytosol. R  Hydroxyacyl CoANADP oxidoreductase, encoded by k141_38_172.
- 3 Hydroxyphenylpentanoyl CoA + H2O -> 3 Hydroxy 5 phenylpentanoic acic + CoA + H+ in the cytosol. R hydroxy phenyl acyl CoA thioesterase  Phenyl C50, no gene assigned.
- 3 Hydroxy 5 phenylpentanoic acic + ATP + CoA -> 3 Hydroxyphenylpentanoyl CoA + AMP + Diphosphate in the cytosol. R 3 Hydroxyacid Acyl CoA Synthetase  Phenyl C50, encoded by k141_62_73.
- 3 Oxophenylhexanoyl CoA + H+ + NADPH <-> 3 Hydroxyphenylhexanoyl CoA + NADP+ in the cytosol. R  Hydroxyacyl CoANADP oxidoreductase, encoded by k141_38_172.
- 3 Hydroxyphenylhexanoyl CoA + H2O -> 3 Hydroxy 6 phenylhexanoic acid + CoA + H+ in the cytosol. R hydroxy phenyl acyl CoA thioesterase  Phenyl C60, no gene assigned.
- 3 Hydroxy 6 phenylhexanoic acid + ATP + CoA -> 3 Hydroxyphenylhexanoyl CoA + AMP + Diphosphate in the cytosol. R 3 Hydroxyacid Acyl CoA Synthetase  Phenyl C60, encoded by k141_62_73.
- 3 Oxophenylheptanoyl CoA + H+ + NADPH <-> 3 Hydroxyphenylheptanoyl CoA + NADP+ in the cytosol. R  Hydroxyacyl CoANADP oxidoreductase, encoded by k141_38_172.
- 3 Hydroxyphenylheptanoyl CoA + H2O -> 3 Hydroxy 7 phenylheptanoic acid + CoA + H+ in the cytosol. R hydroxy phenyl acyl CoA thioesterase  Phenyl C70, no gene assigned.
- 3 Hydroxy 7 phenylheptanoic acid + ATP + CoA -> 3 Hydroxyphenylheptanoyl CoA + AMP + Diphosphate in the cytosol. R 3 Hydroxyacid Acyl CoA Synthetase  Phenyl C70, encoded by k141_62_73.
- 3 Oxophenyloctanoyl CoA + H+ + NADPH <-> 3 Hydroxyphenyloctanoyl CoA + NADP+ in the cytosol. R  Hydroxyacyl CoANADP oxidoreductase, encoded by k141_38_172.
- 3 Hydroxyphenyloctanoyl CoA + H2O -> 3 Hydroxy 8 phenyloctanoic acid + CoA + H+ in the cytosol. R hydroxy phenyl acyl CoA thioesterase  Phenyl C80, no gene assigned.
- 3 Hydroxy 8 phenyloctanoic acid + ATP + CoA -> 3 Hydroxyphenyloctanoyl CoA + AMP + Diphosphate in the cytosol. R 3 Hydroxyacid Acyl CoA Synthetase  Phenyl C80, encoded by k141_62_73.
- 3 Oxophenylnonanoyl CoA + H+ + NADPH <-> 3 Hydroxyphenylnonanoyl CoA + NADP+ in the cytosol. R  Hydroxyacyl CoANADP oxidoreductase, encoded by k141_38_172.
- 3 Hydroxyphenylnonanoyl CoA + H2O -> 3 Hydroxy 9 phenylnonanoic acid + CoA + H+ in the cytosol. R hydroxy phenyl acyl CoA thioesterase  Phenyl C90, no gene assigned.
- 3 Hydroxy 9 phenylnonanoic acid + ATP + CoA -> 3 Hydroxyphenylnonanoyl CoA + AMP + Diphosphate in the cytosol. R 3 Hydroxyacid Acyl CoA Synthetase  Phenyl C90, encoded by k141_62_73.
- 3 Oxo 6 acetylthiohexanoyl CoA + H+ + NADPH <-> 3 Hydroxy 6 acetylthiohexanoyl CoA + NADP+ in the cytosol. R  Hydroxyacyl CoANADP oxidoreductase, encoded by k141_38_172.
- 3 Hydroxy 6 acetylthiohexanoyl CoA + H2O -> 3 Hydroxy 6acetylthiohexanoic acid + CoA + H+ in the cytosol. R hydroxy acetylthio acyl CoA thioesterase  Acetylthio C60, no gene assigned.
- 3 Hydroxy 6acetylthiohexanoic acid + ATP + CoA -> 3 Hydroxy 6 acetylthiohexanoyl CoA + AMP + Diphosphate in the cytosol. R 3 Hydroxyacid Acyl CoA Synthetase  Acetylthio C60, encoded by k141_62_73.
- 3 Hydroxy 4Z decenic acid + ATP + CoA -> 3 Hydroxy 4Z decenoyl CoA + AMP + Diphosphate in the cytosol. R 3 Hydroxyacid Acyl CoA Synthetase  C101, encoded by k141_56_28 or k141_62_73.
- 3 Hydroxy 4Z decenoyl CoA + H2O -> 3 Hydroxy 4Z decenic acid + CoA + H+ in the cytosol. R hydroxy phenyl acyl CoA thioesterase  C101, no gene assigned.
- 3 Hydroxyhexadecanoic acid + ATP + CoA -> 3 Hydroxyhexadecanoyl CoA + AMP + Diphosphate in the cytosol. R 3 Hydroxyacid Acyl CoA Synthetase  C160, encoded by k141_56_28 or k141_62_73.
- 3 Hydroxyhexadecanoyl CoA + H2O -> 3 Hydroxyhexadecanoic acid + CoA + H+ in the cytosol. R hydroxy acyl CoA thioesterase  C160, no gene assigned.
- 3 Hydroxypentanoic acid + ATP + CoA -> 3 Hydroxpypentoyl CoA + AMP + Diphosphate in the cytosol. R 3 Hydroxyacid Acyl CoA Synthetase  C50, encoded by k141_56_28 or k141_62_73.
- 3 Hydroxpypentoyl CoA + H2O -> 3 Hydroxypentanoic acid + CoA + H+ in the cytosol. R hydroxy acyl CoA thioesterase  C50, no gene assigned.
- 3 Hydroxy 4 acetylthiobutanoic acid + ATP + CoA -> 3 Hydroxy 4 acetylthiobutanyl CoA + AMP + Diphosphate in the cytosol. R 3 Hydroxyacid Acyl CoA Synthetase  Acetylthio C40, encoded by k141_62_73.
- 3 Hydroxy 4 acetylthiobutanyl CoA + H2O -> 3 Hydroxy 4 acetylthiobutanoic acid + CoA + H+ in the cytosol. R hydroxy acetylthio acyl CoA thioesterase  Acetylthio C40, no gene assigned.

Subsystem: PHAs Metabolism